# Biosynthesis of nucleotide sugars - Candidatus Paraluminiphilus aquimaris
KEGG pathway paqm01250
Organism: Candidatus Paraluminiphilus aquimaris (Prokaryotes > Bacteria > other Gammaproteobacteria > Paraluminiphilus)
The steps and any description are KEGG's general ones. This genome's genes are matched to them by orthology.
Class: Pathway map

[UDP-MurNAc biosynthesis, Fru-6P => UDP-MurNAc (module M00995, complete in this genome)]
1. D-Fructose 6-phosphate => D-Glucosamine 6-phosphate. L-Glutamine + D-Fructose 6-phosphate <=> L-Glutamate + D-Glucosamine 6-phosphate (R00768, EC 2.6.1.16). Catalysed by glutamine---fructose-6-phosphate transaminase (isomerizing): glmS (E0F26_02640).
2. D-Glucosamine 6-phosphate => alpha-D-Glucosamine 1-phosphate. alpha-D-Glucosamine 1-phosphate <=> D-Glucosamine 6-phosphate (R02060, EC 5.4.2.10). Catalysed by phosphoglucosamine mutase: E0F26_00365.
3. alpha-D-Glucosamine 1-phosphate => N-Acetyl-alpha-D-glucosamine 1-phosphate. Acetyl-CoA + alpha-D-Glucosamine 1-phosphate <=> CoA + N-Acetyl-alpha-D-glucosamine 1-phosphate (R05332, EC 2.3.1.157). Catalysed by bifunctional UDP-N-acetylglucosamine pyrophosphorylase / glucosamine-1-phosphate N-acetyltransferase: glmU (E0F26_02645).
4. N-Acetyl-alpha-D-glucosamine 1-phosphate => UDP-N-acetyl-alpha-D-glucosamine. UTP + N-Acetyl-alpha-D-glucosamine 1-phosphate <=> Diphosphate + UDP-N-acetyl-alpha-D-glucosamine (R00416, EC 2.7.7.23). Catalysed by bifunctional UDP-N-acetylglucosamine pyrophosphorylase / glucosamine-1-phosphate N-acetyltransferase: glmU.
5. UDP-N-acetyl-alpha-D-glucosamine => UDP-N-acetyl-3-(1-carboxyvinyl)-D-glucosamine. Phosphoenolpyruvate + UDP-N-acetyl-alpha-D-glucosamine <=> UDP-N-acetyl-3-(1-carboxyvinyl)-D-glucosamine + Orthophosphate (R00660, EC 2.5.1.7). Catalysed by UDP-N-acetylglucosamine 1-carboxyvinyltransferase: murA (E0F26_12155).
6. UDP-N-acetyl-3-(1-carboxyvinyl)-D-glucosamine => UDP-N-acetylmuramate. UDP-N-acetylmuramate + NAD+ <=> UDP-N-acetyl-3-(1-carboxyvinyl)-D-glucosamine + NADH + H+ (R03191, EC 1.3.1.98). Catalysed by UDP-N-acetylmuramate dehydrogenase: E0F26_08705. Alternatively: UDP-N-acetylmuramate + NADP+ <=> UDP-N-acetyl-3-(1-carboxyvinyl)-D-glucosamine + NADPH + H+ (R03192, EC 1.3.1.98). Catalysed by UDP-N-acetylmuramate dehydrogenase: E0F26_08705.

[CMP-KDO biosynthesis, ribulose-5P => CMP-KDO (module M00063, complete in this genome)]
1. D-Ribulose 5-phosphate => D-Arabinose 5-phosphate. D-Arabinose 5-phosphate <=> D-Ribulose 5-phosphate (R01530, EC 5.3.1.13). Catalysed by arabinose-5-phosphate isomerase: E0F26_05935, E0F26_12175.
2. D-Arabinose 5-phosphate => 3-Deoxy-D-manno-octulosonate 8-phosphate. 3-Deoxy-D-manno-octulosonate 8-phosphate + Orthophosphate <=> Phosphoenolpyruvate + D-Arabinose 5-phosphate + H2O (R03254, EC 2.5.1.55). Catalysed by 2-dehydro-3-deoxyphosphooctonate aldolase (KDO 8-P synthase): kdsA (E0F26_05920), kdsA (E0F26_07790).
3. 3-Deoxy-D-manno-octulosonate 8-phosphate => 3-Deoxy-D-manno-octulosonate. 3-Deoxy-D-manno-octulosonate 8-phosphate + H2O <=> 3-Deoxy-D-manno-octulosonate + Orthophosphate (R03350, EC 3.1.3.45). Catalysed by 3-deoxy-D-manno-octulosonate 8-phosphate phosphatase (KDO 8-P phosphatase): E0F26_05925, E0F26_12180.
4. 3-Deoxy-D-manno-octulosonate => CMP-3-deoxy-D-manno-octulosonate. CTP + 3-Deoxy-D-manno-octulosonate <=> Diphosphate + CMP-3-deoxy-D-manno-octulosonate (R03351, EC 2.7.7.38). Catalysed by 3-deoxy-manno-octulosonate cytidylyltransferase (CMP-KDO synthetase): kdsB (E0F26_05930), kdsB (E0F26_08700).

[UDP-MurNAc biosynthesis, anhMurNAc => UDP-MurNAc (module M00996, complete in this genome)]
1. 1,6-Anhydro-N-acetyl-beta-muramate => N-Acetylmuramic acid 6-phosphate. ATP + 1,6-Anhydro-N-acetyl-beta-muramate + H2O <=> ADP + N-Acetylmuramic acid 6-phosphate (R12755, EC 2.7.1.170). Catalysed by anhydro-N-acetylmuramic acid kinase: E0F26_04175.
2. N-Acetylmuramic acid 6-phosphate => N-Acetylmuramate. N-Acetylmuramic acid 6-phosphate + H2O <=> N-Acetylmuramate + Orthophosphate (R11785, EC 3.1.3.105). Catalysed by N-acetyl-D-muramate 6-phosphate phosphatase: E0F26_06320.
3. N-Acetylmuramate => N-Acetylmuramic acid alpha-1-phosphate. N-Acetylmuramate + ATP <=> N-Acetylmuramic acid alpha-1-phosphate + ADP (R11024, EC 2.7.1.221). Catalysed by N-acetylmuramate 1-kinase: E0F26_04015.
4. N-Acetylmuramic acid alpha-1-phosphate => UDP-N-acetylmuramate. N-Acetylmuramic acid alpha-1-phosphate + UTP <=> UDP-N-acetylmuramate + Diphosphate (R11025, EC 2.7.7.99). Catalysed by N-acetyl-alpha-D-muramate 1-phosphate uridylyltransferase: E0F26_04020.

[GDP-Man biosynthesis, Fru-6P => GDP-Man (module M01000, complete in this genome)]
1. D-Fructose 6-phosphate <=> D-Mannose 6-phosphate. D-Mannose 6-phosphate <=> D-Fructose 6-phosphate (R00772, EC 5.3.1.8). Catalysed by mannose-1-phosphate guanylyltransferase / mannose-6-phosphate isomerase: E0F26_04940.
2. D-Mannose 6-phosphate <=> D-Mannose 1-phosphate (R01818, EC 5.4.2.8). Catalysed by phosphomannomutase: E0F26_04950.
3. D-Mannose 1-phosphate => GDP-mannose. GTP + D-Mannose 1-phosphate <=> Diphosphate + GDP-mannose (R00885, EC 2.7.7.13). Catalysed by mannose-1-phosphate guanylyltransferase / mannose-6-phosphate isomerase: E0F26_04940.

[UDP-Gal biosynthesis, Gal => UDP-Gal (module M00554, complete in this genome)]
1. alpha-D-Galactose => alpha-D-Galactose 1-phosphate. ATP + alpha-D-Galactose <=> ADP + alpha-D-Galactose 1-phosphate (R01092, EC 2.7.1.6). Catalysed by galactokinase: E0F26_01445.
2. alpha-D-Galactose 1-phosphate => UDP-alpha-D-galactose. UDP-glucose + alpha-D-Galactose 1-phosphate <=> D-Glucose 1-phosphate + UDP-alpha-D-galactose (R00955, EC 2.7.7.12). Catalysed by UDPglucose--hexose-1-phosphate uridylyltransferase: E0F26_01455.

[ADP-LDmanHep biosynthesis, sedoheptulose-7P => ADP-LDmanHep (module M00064, partly present)]
1. Sedoheptulose 7-phosphate <=> D-glycero-beta-D-manno-Heptose 7-phosphate (R05645, EC 5.3.1.28). Catalysed by D-sedoheptulose 7-phosphate isomerase: E0F26_09295, E0F26_12090.
2. D-glycero-beta-D-manno-Heptose 7-phosphate => D-glycero-beta-D-manno-Heptose 1,7-bisphosphate. ATP + D-glycero-beta-D-manno-Heptose 7-phosphate <=> ADP + D-glycero-beta-D-manno-Heptose 1,7-bisphosphate (R05646, EC 2.7.1.167). Catalysed by D-beta-D-heptose 7-phosphate kinase / D-beta-D-heptose 1-phosphate adenosyltransferase: hldE (E0F26_09270).
3. D-glycero-beta-D-manno-Heptose 1,7-bisphosphate => D-glycero-beta-D-manno-Heptose 1-phosphate. D-glycero-beta-D-manno-Heptose 1,7-bisphosphate + H2O <=> D-glycero-beta-D-manno-Heptose 1-phosphate + Orthophosphate (R05647, EC 3.1.3.82). Catalysed by D-glycero-D-manno-heptose 1,7-bisphosphate phosphatase: E0F26_09290.
4. D-glycero-beta-D-manno-Heptose 1-phosphate => ADP-D-glycero-beta-D-manno-heptose. ATP + D-glycero-beta-D-manno-Heptose 1-phosphate <=> Diphosphate + ADP-D-glycero-beta-D-manno-heptose (R05644, EC 2.7.7.70). Catalysed by D-beta-D-heptose 7-phosphate kinase / D-beta-D-heptose 1-phosphate adenosyltransferase: hldE.
5. ADP-D-glycero-beta-D-manno-heptose => ADP-L-glycero-beta-D-manno-heptose. Reaction R05176. No gene is listed for this step.

[UDP-Glc biosynthesis, Glc => UDP-Glc (module M00549, partly present)]
1. alpha-D-Glucose => alpha-D-Glucose 6-phosphate. ATP + alpha-D-Glucose <=> ADP + alpha-D-Glucose 6-phosphate (R01786, EC 2.7.1.2). Catalysed by glucokinase: glk (E0F26_05565).
2. alpha-D-Glucose 6-phosphate => D-Glucose 1-phosphate. Reaction R00959. No gene is listed for this step.
3. D-Glucose 1-phosphate => UDP-glucose. UTP + D-Glucose 1-phosphate <=> Diphosphate + UDP-glucose (R00289, EC 2.7.7.9). Catalysed by UTP--glucose-1-phosphate uridylyltransferase: galU (E0F26_04945).

[GDP-DDmanHep biosynthesis, sedoheptulose-7P => GDP-DDmanHep (module M01028, partly present)]
1. Sedoheptulose 7-phosphate <=> D-glycero-alpha-D-manno-Heptose 7-phosphate (R09769, EC 5.3.1.28). Catalysed by D-sedoheptulose 7-phosphate isomerase: E0F26_09295, E0F26_12090.
2. D-glycero-alpha-D-manno-Heptose 7-phosphate => D-glycero-alpha-D-manno-Heptose 1,7-bisphosphate. Reaction R09770. No gene is listed for this step.
3. D-glycero-alpha-D-manno-Heptose 1,7-bisphosphate => D-glycero-alpha-D-manno-Heptose 1-phosphate. D-glycero-alpha-D-manno-Heptose 1,7-bisphosphate + H2O <=> D-glycero-alpha-D-manno-Heptose 1-phosphate + Orthophosphate (R09771, EC 3.1.3.83). Catalysed by D-glycero-D-manno-heptose 1,7-bisphosphate phosphatase: E0F26_09290.
4. D-glycero-alpha-D-manno-Heptose 1-phosphate => GDP-D-glycero-alpha-D-manno-heptose. Reaction R09772. No gene is listed for this step.

[Further reactions]
UDP-N-acetyl-alpha-D-glucosamine => UDP-2-acetamido-4-dehydro-2,6-dideoxyglucose. UDP-N-acetyl-alpha-D-glucosamine <=> UDP-2-acetamido-4-dehydro-2,6-dideoxyglucose + H2O (R10266, EC 4.2.1.135). Catalysed by UDP-N-acetylglucosamine 4,6-dehydratase: E0F26_05880.
dTDP-4-dehydro-beta-L-rhamnose => dTDP-L-rhamnose. dTDP-L-rhamnose + NADP+ <=> dTDP-4-dehydro-beta-L-rhamnose + NADPH + H+ (R02777, EC 1.1.1.133). Catalysed by dTDP-4-dehydrorhamnose reductase: E0F26_04920.
UDP-glucose => UDP-glucuronate. UDP-glucose + H2O + 2 NAD+ <=> UDP-glucuronate + 2 NADH + 2 H+ (R00286, EC 1.1.1.22). Catalysed by UDPglucose 6-dehydrogenase: E0F26_04545.
UDP-glucose <=> UDP-alpha-D-galactose (R00291, EC 5.1.3.2). Catalysed by UDP-glucose 4-epimerase: galE (E0F26_05815).
alpha-D-Glucose 6-phosphate <=> D-Fructose 6-phosphate (R13199, EC 5.3.1.9). Catalysed by glucose-6-phosphate isomerase: E0F26_04965.
N-Acetyl-D-glucosamine => N-Acetyl-alpha-D-glucosamine 1-phosphate. N-Acetyl-D-glucosamine + ATP <=> N-Acetyl-alpha-D-glucosamine 1-phosphate + ADP (R08968, EC 2.7.1.162, 2.7.1.-). Catalysed by N-acetylmuramate 1-kinase: E0F26_04015.
D-Fructose => D-Fructose 6-phosphate. ATP + D-Fructose <=> ADP + D-Fructose 6-phosphate (R00760, EC 2.7.1.4). Catalysed by fructokinase: E0F26_05575.

[Modules complete in this genome]
CMP-KDO biosynthesis, ribulose-5P => CMP-KDO (M00063)
UDP-Gal biosynthesis, Gal => UDP-Gal (M00554)
UDP-GlcNAc biosynthesis, prokaryotes, Fru-6P => UDP-GlcNAc (M00909)
UDP-MurNAc biosynthesis, Fru-6P => UDP-MurNAc (M00995)
UDP-MurNAc biosynthesis, anhMurNAc => UDP-MurNAc (M00996)
GDP-Man biosynthesis, Fru-6P => GDP-Man (M01000)
